Pathway: Mycolic acid biosynthesis - Bifidobacterium breve 689b
KEGG pathway bbrv00074
Organism: Bifidobacterium breve 689b (Prokaryotes > Bacteria > Actinomycetota > Bifidobacterium)
Derived from the reference map by orthology, which does not show that the pathway is active here.
Class: Metabolism > Lipid metabolism

Mycolic acids are alpha-alkyl, beta-hydroxy long-chain fatty acids, which are essential components of the cell walls of mycobacteria and related bacteria such as Nocardia and Rhodococcus. The structures of mycolic acids are composed of a meromycolic chain and an alpha-branch. Functional groups and carbon chain lengths vary depending on the genus, species and strain levels of bacteria. Corynebacteria also synthesize mycolic acids, called corynomycolic acids, which are shorter and less modified than mycobacterial mycolic acids. In mycobacteria, the biosynthetic pathway starts with de novo synthesis and elongation of fatty acids by FAS I and FAS II, respectively. FAS II products undergo further elongation, desaturation and modification to produce meromycolic acids, while carboxylation of very-long-chain acyl-CoA further elongated by FAS I yields carboxyacyl-CoA (alpha-branch). Mycolic beta-ketoester formed by condensation of the activated meromycolic chain and the carboxylated acyl chain, upon reduction, leads to the mature mycolate, TMM (trehalose monomycolate). Mycolyltransferase (Ag85) then catalyzes the transfer of a mycolate from TMM to the cell wall arabinogalactan and to other TMMs to form mAGP and TDM (trehalose dimycolate), respectively.

Reactions
  Acetyl-CoA => Malonyl-CoA. ATP + Acetyl-CoA + HCO3- <=> ADP + Orthophosphate + Malonyl-CoA (R00742, EC 6.4.1.2). Catalysed by acetyl-CoA/propionyl-CoA/long-chain acyl-CoA carboxylase, biotin carboxylase, biotin carboxyl carrier protein: B689b_1749.
  Malonyl-CoA + Acyl-carrier protein => Malonyl-[acyl-carrier protein]. Malonyl-CoA + Acyl-carrier protein <=> CoA + Malonyl-[acyl-carrier protein] (R01626, EC 2.3.1.-). Catalysed by fatty acid synthase, bacteria type: B689b_1747.
  Very-long-chain acyl-CoA => Very-long-chain alpha-carboxyacyl-CoA. ATP + Very-long-chain acyl-CoA + HCO3- <=> ADP + Orthophosphate + Very-long-chain alpha-carboxyacyl-CoA (R13256, EC 6.4.1.-). Catalysed by acetyl-CoA/propionyl-CoA/long-chain acyl-CoA carboxylase, biotin carboxylase, biotin carboxyl carrier protein: B689b_1749.
  Apo-[acyl-carrier protein] => Acyl-carrier protein. CoA + Apo-[acyl-carrier protein] <=> Adenosine 3',5'-bisphosphate + Acyl-carrier protein (R01625, EC 2.7.8.7). Catalysed by holo-[acyl-carrier protein] synthase: B689b_0353.
